Lactobacillus zymae strain ACA-DC 3411 (Tjmoutinho/Lactobacillus): Reactions with no subsystem (part 1 of 2)
Organism: Levilactobacillus zymae
272 reactions and 205 genes.

reaction | equation | compartment | EC | gene rule | PMID
N-Acyl-L-aspartate amidohydrolase | H2O + N-Acyl-L-aspartate <-> L-Aspartate + Carboxylic acid | cytosol | 3.5.1.15 | 267363_._3_._peg_._203 | -
aminopeptidase | H2O + gly-asp-L <-> Glycine + L-Aspartate | cytosol | 3.4.13.18 | (267363_._3_._peg_._132 or 267363_._3_._peg_._1990) or 267363_._3_._peg_._1466 | -
Gly-Phe aminopeptidase | H2O + Gly-Phe <-> Glycine + L-Phenylalanine | cytosol | 3.4.11.2 | (267363_._3_._peg_._132 or 267363_._3_._peg_._1990) or 267363_._3_._peg_._1466 | -
aminopeptidase | H2O + L-alanylglycine <-> Glycine + L-Alanine | cytosol | 3.4.13.18 | (267363_._3_._peg_._132 or 267363_._3_._peg_._1990) or 267363_._3_._peg_._1466 | -
Gly-Try aminopeptidase | H2O + Gly-Tyr <-> Glycine + L-Tyrosine | cytosol | 3.4.11.2 | (267363_._3_._peg_._132 or 267363_._3_._peg_._1990) or 267363_._3_._peg_._1466 | -
aminopeptidase | H2O + Gly-Gln <-> Glycine + L-Glutamine | cytosol | 3.4.13.18 | (267363_._3_._peg_._132 or 267363_._3_._peg_._1990) or 267363_._3_._peg_._1466 | -
Gly-Cys aminopeptidase | H2O + Gly-Cys <-> Glycine + L-Cysteine | cytosol | 3.4.11.2 | (267363_._3_._peg_._132 or 267363_._3_._peg_._1990) or 267363_._3_._peg_._1466 | -
methionyl aminopeptidase | H2O + gly-glu-L <-> L-Glutamate + Glycine | cytosol | - | (267363_._3_._peg_._132 or 267363_._3_._peg_._1990) or 267363_._3_._peg_._1466 | -
10-Formyltetrahydrofolate:L-glutamate ligase (ADP-forming) | ATP + L-Glutamate + 10-Formyltetrahydrofolate -> ADP + Phosphate + H+ + 10-Formyl-THF-L-glutamate | cytosol | 6.3.2.12, 6.3.2.17 | 267363_._3_._peg_._1646 and 267363_._3_._peg_._1646 | -
methionyl aminopeptidase | H2O + ala-L-glu-L <-> L-Glutamate + L-Alanine | cytosol | - | (267363_._3_._peg_._132 or 267363_._3_._peg_._1990) or 267363_._3_._peg_._1466 | -
4-Hydroxy-L-glutamate:2-oxoglutarate aminotransferase | 2-Oxoglutarate + 4-Hydroxy-L-glutamate <-> L-Glutamate + 4-Hydroxy-2-oxoglutarate | cytosol | 2.6.1.23 | 267363_._3_._peg_._1393 or 267363_._3_._peg_._1695 | -
ATP:L-glutamate 1-phosphotransferase | ATP + L-Glutamate + H+ <-> ADP + L-Glutamyl 1-phosphate | cytosol | 2.7.2.13 | 267363_._3_._peg_._733 | -
GramPositiveBiomass auto biomass | 41.2914 ATP + 0.00793966 NAD + 0.00793966 NADP + 0.00793966 CoA + 0.00793966 FAD + 0.00793966 Pyridoxal phosphate + 0.00793966 S-Adenosyl-L-methionine + 0.261005 L-Glutamate + 0.00793966 Heme + 0.00793966 Mn2+ + 0.409331 Glycine + 0.00793966 Zn2+ + 0.267561 L-Alanine + 0.0424026 GTP + 0.323695 L-Lysine + 0.148326 L-Aspartate + 0.00793966 GSH + 0.00793966 Sulfate + 0.193398 L-Arginine + 0.0261242 CTP + 0.261005 L-Glutamine + 0.216753 L-Serine + 0.00793966 TPP + 0.00793966 Cu2+ + 0.113498 L-Methionine + 0.0282247 UTP + 0.00793966 Ca2+ + 0.0544956 L-Tryptophan + 0.176189 L-Phenylalanine + 41.257 H+ + 0.11104 L-Tyrosine + 0.056954 L-Cysteine + 0.00793966 Tetrahydrofolate + 0.00793966 Cl- + 0.34746 L-Leucine + 0.0126516 dATP + 0.00793966 Putrescine + 0.0819482 L-Histidine + 0.161028 L-Proline + 0.148326 L-Asparagine + 0.00793966 Co2+ + 0.307716 L-Valine + 0.186842 L-Threonine + 0.00793966 Calomide + 0.00793966 10-Formyltetrahydrofolate + 0.00793966 K+ + 0.00793966 Riboflavin + 0.014221 dGTP + 0.00793966 Mg + 0.00793966 Spermidine + 0.270429 L-Isoleucine + 0.00793966 5-Methyltetrahydrofolate + 0.014221 dCTP + 0.0126516 TTP + 0.00793966 Siroheme + 0.00180606 Bactoprenyl diphosphate + 0.00793966 Fe2+ + 0.00793966 fe3 + 0.00180606 tcam + 0.00793966 ACP + 0.00793966 2-Demethylmenaquinone 8 + 0.00793966 Menaquinone 8 + 0.00858713 phosphatidylethanolamine dioctadecanoyl + 0.00858713 Phosphatidylglycerol dioctadecanoyl + 0.00793966 Ubiquinone-8 + 0.00180606 Peptidoglycan polymer (n subunits) + 0.00180606 glycerol teichoic acid (n=45), linked, unsubstituted + 0.00180606 glycerol teichoic acid (n=45), linked, D-ala substituted + 0.00180606 glycerol teichoic acid (n=45), linked, glucose substituted + 0.00858713 Diisoheptadecanoylphosphatidylethanolamine + 0.00858713 Dianteisoheptadecanoylphosphatidylethanolamine + 0.00858713 Diisoheptadecanoylphosphatidylglycerol + 0.00858713 Dianteisoheptadecanoylphosphatidylglycerol + 0.00180606 Stearoyllipoteichoic acid (n=24), linked, unsubstituted + 0.00180606 Isoheptadecanoyllipoteichoic acid (n=24), linked, unsubstituted + 0.00180606 Anteisoheptadecanoyllipoteichoic acid (n=24), linked, unsubstituted + 0.00180606 Stearoyllipoteichoic acid (n=24), linked, glucose substituted + 0.00180606 Isoheptadecanoyllipoteichoic acid (n=24), linked, glucose substituted + 0.00180606 Anteisoheptadecanoyllipoteichoic acid (n=24), linked, glucose substituted + 0.00180606 Stearoyllipoteichoic acid (n=24), linked, N-acetyl-D-glucosamine + 0.00180606 Isoheptadecanoyllipoteichoic acid (n=24), linked, N-acetyl-D-glucosamine + 0.00180606 Anteisoheptadecanoyllipoteichoic acid (n=24), linked, N-acetyl-D-glucosamine + 0.00180606 Stearoyllipoteichoic acid (n=24), linked, D-alanine substituted + 0.00180606 Isoheptadecanoyllipoteichoic acid (n=24), linked, D-alanine substituted + 0.00180606 Anteisoheptadecanoyllipoteichoic acid (n=24), linked, D-alanine substituted + 0.00858713 Stearoylcardiolipin (B. subtilis) + 0.00858713 Isoheptadecanoylcardiolipin (B. subtilis) + 0.00858713 Anteisoheptadecanoylcardiolipin (B. subtilis) + Protein biosynthesis + DNA replication + RNA transcription -> 45.354 H2O + 41.257 ADP + 41.2491 Phosphate + 0.184891 PPi + 0.00793966 Dimethylbenzimidazole + 0.00793966 Cobinamide + Biomass + 0.00793966 apo-ACP + 0.00722423 Peptidoglycan polymer (n-1 subunits) | cytosol | - | - | -
Teichoic acid (glucose substituted) export | Prenol-45n teichoic acid-glucose substituted + Peptidoglycan polymer (n-1 subunits) <-> H+ + Undecaprenylphosphate + glycerol teichoic acid (n=45), linked, glucose substituted | cytosol | 3.6.3.40 | 267363_._3_._peg_._1153 and 267363_._3_._peg_._763 | -
Teichoic acid (unsubstituted) export | Prenol-45n teichoic acid + Peptidoglycan polymer (n-1 subunits) <-> H+ + Undecaprenylphosphate + glycerol teichoic acid (n=45), linked, unsubstituted | cytosol | 3.6.3.40 | 267363_._3_._peg_._1153 and 267363_._3_._peg_._763 | -
Teichoic acid (D-alanine substituted) export | Prenol-45n teichoic acid-alanine substituted + Peptidoglycan polymer (n-1 subunits) <-> H+ + Undecaprenylphosphate + glycerol teichoic acid (n=45), linked, D-ala substituted | cytosol | 3.6.3.40 | 267363_._3_._peg_._1153 and 267363_._3_._peg_._763 | -
Peptidoglycan subunit synthesis | Undecaprenyl-diphospho-N-acetylmuramoyl--N-acetylglucosamine-L-ala-D-glu-meso-2-6-diaminopimeloyl-D-ala-D-ala + Peptidoglycan polymer (n-1 subunits) <-> Bactoprenyl diphosphate + Peptidoglycan polymer (n subunits) | cytosol | - | 267363_._3_._peg_._1368 or 267363_._3_._peg_._946 | -
methionyl aminopeptidase | H2O + ala-L-Thr-L <-> L-Alanine + L-Threonine | cytosol | - | (267363_._3_._peg_._132 or 267363_._3_._peg_._1990) or 267363_._3_._peg_._1466 | -
aminopeptidase | H2O + Ala-Gln <-> L-Alanine + L-Glutamine | cytosol | 3.4.13.18 | (267363_._3_._peg_._132 or 267363_._3_._peg_._1990) or 267363_._3_._peg_._1466 | -
aminopeptidase | H2O + ala-L-asp-L <-> L-Alanine + L-Aspartate | cytosol | 3.4.13.18 | (267363_._3_._peg_._132 or 267363_._3_._peg_._1990) or 267363_._3_._peg_._1466 | -
aminopeptidase | H2O + Ala-His <-> L-Alanine + L-Histidine | cytosol | 3.4.13.18 | (267363_._3_._peg_._132 or 267363_._3_._peg_._1990) or 267363_._3_._peg_._1466 | -
methionyl aminopeptidase | H2O + H+ + met-L-ala-L <-> L-Alanine + L-Methionine | cytosol | - | (267363_._3_._peg_._132 or 267363_._3_._peg_._1990) or 267363_._3_._peg_._1466 | -
aminopeptidase | H2O + Gly-Met <-> Glycine + L-Methionine | cytosol | 3.4.13.18 | (267363_._3_._peg_._132 or 267363_._3_._peg_._1990) or 267363_._3_._peg_._1466 | -
Gly-Leu aminopeptidase | H2O + Gly-Leu <-> Glycine + L-Leucine | cytosol | 3.4.11.2 | (267363_._3_._peg_._132 or 267363_._3_._peg_._1990) or 267363_._3_._peg_._1466 | -
Glycodeoxycholate amidohydrolase | H2O + Glycodeoxycholate <-> Glycine + Deoxycholate | cytosol | 3.5.1.24 | 267363_._3_._peg_._1147 or 267363_._3_._peg_._350 | -
methionyl aminopeptidase | H2O + gly-asn-L <-> Glycine + L-Asparagine | cytosol | - | (267363_._3_._peg_._132 or 267363_._3_._peg_._1990) or 267363_._3_._peg_._1466 | -
Taurodeoxycholate amidohydrolase | H2O + Taurodeoxycholate <-> Taurine + Deoxycholate | cytosol | 3.5.1.24 | 267363_._3_._peg_._1147 or 267363_._3_._peg_._350 | -
thiazole phosphate synthesis | ATP + L-Tyrosine + L-Cysteine + 1-deoxy-D-xylulose5-phosphate -> H2O + CO2 + PPi + AMP + L-Alanine + 2 H+ + 4-Methyl-5--2-phosphoethyl-thiazole + 4-Hydroxy-benzylalcohol | cytosol | - | 267363_._3_._peg_._1007 | -
O-Acylcarnitine acylhydrolase | H2O + O-Acylcarnitine <-> Carboxylic acid + H+ + Carnitine | cytosol | 3.1.1.28 | 267363_._3_._peg_._1952 | -
Acyl-CoA hydrolase | H2O + Acyl-CoA <-> CoA + Carboxylic acid + 2 H+ | cytosol | 3.1.2.18, 3.1.2.19, 3.1.2.20 | 267363_._3_._peg_._2583 | -
rxn07056 | H2O + Amide <-> NH3 + Carboxylic acid | cytosol | 3.5.1.1, 3.5.1.12, 3.5.1.19 | 267363_._3_._peg_._122 or 267363_._3_._peg_._1868 or 267363_._3_._peg_._2046 or 267363_._3_._peg_._2263 | -
FACOAL160(ISO) | ATP + CoA + fa6 -> PPi + AMP + fa6coa | cytosol | 6.2.1.3 | 267363_._3_._peg_._192 | -
isohexadecanoyl-lipoteichoic acid synthesis (n=24), linked, unsubstituted | 24 CDPglycerol + Diglucosyl-1,2 diisohexadecanoylglycerol <-> 24 CMP + 24 H+ + Isohexadecanoyllipoteichoic acid (n=24), linked, unsubstituted | cytosol | 2.7.8.12 | 267363_._3_._peg_._1154 | -
isohexadecanoyl-lipoteichoic acid synthesis (n=24), unlinked, D-alanine substituted | 24 ATP + 24 D-Alanine + Isohexadecanoyllipoteichoic acid (n=24), linked, unsubstituted -> 24 PPi + 24 AMP + 48 H+ + Isohexadecanoyllipoteichoic acid (n=24), linked, D-alanine substituted | cytosol | - | 267363_._3_._peg_._1132 or 267363_._3_._peg_._1172 | -
isohexadecanoyl-lipoteichoic acid synthesis (n=24), linked, glucose substituted | 24 UDP-glucose + Isohexadecanoyllipoteichoic acid (n=24), linked, unsubstituted <-> 24 UDP + Isohexadecanoyllipoteichoic acid (n=24), linked, glucose substituted | cytosol | 2.4.1.52 | 267363_._3_._peg_._969 or 267363_._3_._peg_._970 | -
DNA replication | -> DNA replication | cytosol | - | 267363_._3_._peg_._1 and 267363_._3_._peg_._1053 and 267363_._3_._peg_._1186 and 267363_._3_._peg_._1192 and 267363_._3_._peg_._1193 and 267363_._3_._peg_._12 and 267363_._3_._peg_._1204 and 267363_._3_._peg_._1228 and 267363_._3_._peg_._1234 and 267363_._3_._peg_._1235 and 267363_._3_._peg_._1434 and 267363_._3_._peg_._1450 and 267363_._3_._peg_._1520 and 267363_._3_._peg_._2 and 267363_._3_._peg_._651 and 267363_._3_._peg_._668 and 267363_._3_._peg_._7 and 267363_._3_._peg_._8 and 267363_._3_._peg_._814 | -
ATP:guanidinoethyyl-methyl-phosphate phosphotransferase | ATP + Guanidinoethyl methyl phosphate <-> ADP + H+ + N'-Phosphoguanidinoethyl methyl phosphate | cytosol | 2.7.3.7 | 267363_._3_._peg_._770 | -
ATP:D-ribose-5-phosphate 1-phosphotransferase | ATP + H+ + ribose-5-phosphate <-> ADP + Ribose 1,5-bisphosphate | cytosol | 2.7.1.18 | 267363_._3_._peg_._1691 | -
rxn03463 | CMP-N-acetylneuraminate + GT1a <-> CMP + H+ + GQ1 | cytosol | 2.4.99.8 | 267363_._3_._peg_._1459 | -
Acylneuraminyl hydrolase | Neu5Ac + GT1b <-> H2O + GQ1 | cytosol | 3.2.1.18 | 267363_._3_._peg_._2041 | -
Lactose galactohydrolase | H2O + LACT <-> D-Glucose + Galactose | cytosol | 3.2.1.108, 3.2.1.23 | 267363_._3_._peg_._171 or 267363_._3_._peg_._172 | -
D-glucose aldose-ketose-isomerase | D-Glucose <-> D-Fructose | cytosol | 5.3.1.5 | 267363_._3_._peg_._2234 or 267363_._3_._peg_._801 | -
ATP:D-fructose 6-phosphotransferase | ATP + D-Fructose <-> ADP + H+ + D-fructose-6-phosphate | cytosol | 2.7.1.1, 2.7.1.4 | 267363_._3_._peg_._2536 | -
ITP:D-fructose-6-phosphate 1-phosphotransferase | ITP + D-fructose-6-phosphate <-> H+ + IDP + D-fructose-1,6-bisphosphate | cytosol | 2.7.1.11 | 267363_._3_._peg_._1763 or 267363_._3_._peg_._911 | -
UTP:D-fructose-6-phosphate 1-phosphotransferase | UTP + D-fructose-6-phosphate <-> UDP + H+ + D-fructose-1,6-bisphosphate | cytosol | 2.7.1.11 | 267363_._3_._peg_._1763 or 267363_._3_._peg_._911 | -
ADP:D-fructose-6-phosphate 1-phosphotransferase | ADP + D-fructose-6-phosphate <-> AMP + 2 H+ + D-fructose-1,6-bisphosphate | cytosol | 2.7.1.146 | 267363_._3_._peg_._1022 or 267363_._3_._peg_._177 | -
CTP:D-fructose-6-phosphate 1-phosphotransferase | CTP + D-fructose-6-phosphate <-> H+ + CDP + D-fructose-1,6-bisphosphate | cytosol | 2.7.1.11 | 267363_._3_._peg_._1763 or 267363_._3_._peg_._911 | -
D-glucose-6-phosphate aldose-ketose-isomerase | D-glucose-6-phosphate <-> D-fructose-6-phosphate | cytosol | 5.3.1.9 | 267363_._3_._peg_._801 | -
beta-D-fructose-2,6-bisphosphate 2-phosphohydrolase | H2O + D-Fructose 2,6-bisphosphate <-> Phosphate + 2 H+ + D-fructose-6-phosphate | cytosol | 3.1.3.46 | 267363_._3_._peg_._165 or 267363_._3_._peg_._454 | -
beta-glucosidase (methyl-alpha-D-glucoside) | H2O + alpha-Methyl-D-glucoside <-> D-Glucose + Methanol | cytosol | 3.2.1.21 | 267363_._3_._peg_._2041 | -
beta-glucosidase | H2O + beta-Methylglucoside <-> D-Glucose + Methanol | cytosol | 3.2.1.21 | 267363_._3_._peg_._2041 | -
ATP:nucleoside-phosphate phosphotransferase | ATP + Nucleoside phosphate <-> ADP + NDP | cytosol | 2.7.4.4 | 267363_._3_._peg_._1453 | -
diacylglycerol kinase (n-C14:1) | ATP + 1,2-Diacyl-sn-glycerol ditetradec-7-enoyl <-> ADP + 1,2-ditetradec-7-enoyl-sn-glycerol 3-phosphate | cytosol | 2.7.1.107 | 267363_._3_._peg_._1164 | -
CDP-diacylglycerol synthetase (n-C14:1) | CTP + 1,2-ditetradec-7-enoyl-sn-glycerol 3-phosphate <-> PPi + H+ + CDP-1,2-ditetradec-7-enoylglycerol | cytosol | 2.7.7.41 | 267363_._3_._peg_._1111 | -
Phosphatidylglycerol synthase (n-C14:1) | Glycerol-3-phosphate + CDP-1,2-ditetradec-7-enoylglycerol <-> CMP + Phosphatidylglycerophosphate ditetradec-7-enoyl | cytosol | 2.7.8.5 | 267363_._3_._peg_._1634 | -
anteisoheptadecanoyl-Diacylglycerol kinase | ATP + 1,2-Dianteisoheptadecanoyl-sn-glycerol <-> ADP + 1,2-dianteisoheptadecanoyl-sn-glycerol 3-phosphate | cytosol | 2.7.1.107 | 267363_._3_._peg_._1164 | -
anteisoheptadecanoyl-phosphatidate cytidylyltransferase | CTP + 1,2-dianteisoheptadecanoyl-sn-glycerol 3-phosphate <-> PPi + H+ + CDP-1,2-dianteisoheptadecanoylglycerol | cytosol | 2.7.7.41 | 267363_._3_._peg_._1111 | -
anteisoheptadecanoyl-CDPdiacylglycerol:sn-glycerol-3-phosphate 3-phosphatidyltransferase | Glycerol-3-phosphate + CDP-1,2-dianteisoheptadecanoylglycerol <-> CMP + Dianteisoheptadecanoylphosphatidylglycerophosphate | cytosol | 2.7.8.5 | 267363_._3_._peg_._1634 | -
anteisoheptadecanoyl-Phosphatidylglycerophosphate phosphohydrolase | H2O + Dianteisoheptadecanoylphosphatidylglycerophosphate -> Phosphate + H+ + Dianteisoheptadecanoylphosphatidylglycerol | cytosol | 3.1.3.27 | - | -
anteisoheptadecanoyl-cardiolipin synthase | 2 Dianteisoheptadecanoylphosphatidylglycerol -> Glycerol + Anteisoheptadecanoylcardiolipin (B. subtilis) | cytosol | - | - | -
Glycerophosphodiester phosphodiesterase (Glycerophosphoglycerol) | H2O + Glycerophosphoglycerol <-> H+ + Glycerol-3-phosphate + Glycerol | cytosol | 3.1.4.46 | 267363_._3_._peg_._1664 or 267363_._3_._peg_._220 or 267363_._3_._peg_._2381 | -
isopentadecanoyl-CDPdiacylglycerol:sn-glycerol-3-phosphate 3-phosphatidyltransferase | Glycerol-3-phosphate + CDP-1,2-diisopentadecanoylglycerol <-> CMP + Diisopentadecanoylphosphatidylglycerophosphate | cytosol | 2.7.8.5 | 267363_._3_._peg_._1634 | -
anteisopentadecanoyl-CDPdiacylglycerol:sn-glycerol-3-phosphate 3-phosphatidyltransferase | Glycerol-3-phosphate + CDP-1,2-dianteisopentadecanoylglycerol <-> CMP + Dianteisopentadecanoylphosphatidylglycerophosphate | cytosol | 2.7.8.5 | 267363_._3_._peg_._1634 | -
Phosphatidylglycerol synthase (n-C16:0) | Glycerol-3-phosphate + CDP-1,2-dihexadecanoylglycerol <-> CMP + Phosphatidylglycerophosphate dihexadecanoyl | cytosol | 2.7.8.5 | 267363_._3_._peg_._1634 | -
Phosphatidylglycerol synthase (n-C18:1) | Glycerol-3-phosphate + CDP-1,2-dioctadec-11-enoylglycerol <-> CMP + Phosphatidylglycerophosphate dioctadec-11-enoyl | cytosol | 2.7.8.5 | 267363_._3_._peg_._1634 | -
isohexadecanoyl-CDPdiacylglycerol:sn-glycerol-3-phosphate 3-phosphatidyltransferase | Glycerol-3-phosphate + CDP-1,2-diisohexadecanoylglycerol <-> CMP + Diisohexadecanoylphosphatidylglycerophosphate | cytosol | 2.7.8.5 | 267363_._3_._peg_._1634 | -
Phosphatidylglycerol synthase (n-C18:0) | Glycerol-3-phosphate + CDP-1,2-dioctadecanoylglycerol <-> CMP + Phosphatidylglycerophosphate dioctadecanoyl | cytosol | 2.7.8.5 | 267363_._3_._peg_._1634 | -
Phosphatidylglycerol synthase (n-C14:0) | Glycerol-3-phosphate + CDP-1,2-ditetradecanoylglycerol <-> CMP + Phosphatidylglycerophosphate ditetradecanoyl | cytosol | 2.7.8.5 | 267363_._3_._peg_._1634 | -
isoheptadecanoyl-CDPdiacylglycerol:sn-glycerol-3-phosphate 3-phosphatidyltransferase | Glycerol-3-phosphate + CDP-1,2-diisoheptadecanoylglycerol <-> CMP + Diisoheptadecanoylphosphatidylglycerophosphate | cytosol | 2.7.8.5 | 267363_._3_._peg_._1634 | -
isoheptadecanoyl-Phosphatidylglycerophosphate phosphohydrolase | H2O + Diisoheptadecanoylphosphatidylglycerophosphate -> Phosphate + H+ + Diisoheptadecanoylphosphatidylglycerol | cytosol | 3.1.3.27 | - | -
isoheptadecanoyl-cardiolipin synthase | 2 Diisoheptadecanoylphosphatidylglycerol -> Glycerol + Isoheptadecanoylcardiolipin (B. subtilis) | cytosol | - | - | -
isotetradecanoyl-CDPdiacylglycerol:sn-glycerol-3-phosphate 3-phosphatidyltransferase | Glycerol-3-phosphate + CDP-1,2-diisotetradecanoylglycerol <-> CMP + Diisotetradecanoylphosphatidylglycerophosphate | cytosol | 2.7.8.5 | 267363_._3_._peg_._1634 | -
Phosphatidylglycerol synthase (n-C12:0) | Glycerol-3-phosphate + CDP-1,2-didodecanoylglycerol <-> CMP + Phosphatidylglycerophosphate didodecanoyl | cytosol | 2.7.8.5 | 267363_._3_._peg_._1634 | -
Phosphatidylglycerol synthase (n-C16:1) | Glycerol-3-phosphate + CDP-1,2-dihexadec-9-enoylglycerol <-> CMP + Phosphatidylglycerophosphate dihexadec-9-enoyl | cytosol | 2.7.8.5 | 267363_._3_._peg_._1634 | -
anteisoheptadecanoyl-glycerol-3-phosphate O-acyltransferase | Glycerol-3-phosphate + fa12coa -> CoA + 1-anteisoheptadecanoyl-sn-glycerol 3-phosphate | cytosol | 2.3.1.15 | - | -
anteisoheptadecanoyl-1-acylglycerol-3-phosphate O-acyltransferase | fa12coa + 1-anteisoheptadecanoyl-sn-glycerol 3-phosphate -> CoA + H+ + 1,2-dianteisoheptadecanoyl-sn-glycerol 3-phosphate | cytosol | 2.3.1.51 | - | -
Lysophospholipase L2 (2-acylglycerophosphotidate, n-C18:0) | 2 H+ + Glycerol-3-phosphate + ocdca -> H2O + 2-octadecanoyl-sn-glycerol 3-phosphate | cytosol | 3.1.1.5 | - | -
Phospholipase A1 (phosphatidate, n-C18:0) (periplasm) | H+ + ocdca + 2-octadecanoyl-sn-glycerol 3-phosphate -> H2O + 1,2-dioctadecanoyl-sn-glycerol 3-phosphate | cytosol | 3.1.1.32 | - | -
CDP-diacylglycerol synthetase (n-C18:0) | CTP + 1,2-dioctadecanoyl-sn-glycerol 3-phosphate <-> PPi + H+ + CDP-1,2-dioctadecanoylglycerol | cytosol | 2.7.7.41 | 267363_._3_._peg_._1111 | -
diacylglycerol kinase (n-C18:0) | ATP + 1,2-Diacyl-sn-glycerol dioctadecanoyl <-> ADP + 1,2-dioctadecanoyl-sn-glycerol 3-phosphate | cytosol | 2.7.1.107 | 267363_._3_._peg_._1164 | -
isoheptadecanoyl-glycerol-3-phosphate O-acyltransferase | Glycerol-3-phosphate + fa11coa -> CoA + 1-isoheptadecanoyl-sn-glycerol 3-phosphate | cytosol | 2.3.1.15 | - | -
isoheptadecanoyl-1-acylglycerol-3-phosphate O-acyltransferase | fa11coa + 1-isoheptadecanoyl-sn-glycerol 3-phosphate -> CoA + H+ + 1,2-diisoheptadecanoyl-sn-glycerol 3-phosphate | cytosol | 2.3.1.51 | - | -
isoheptadecanoyl-Diacylglycerol kinase | ATP + 1,2-Diisoheptadecanoyl-sn-glycerol <-> ADP + 1,2-diisoheptadecanoyl-sn-glycerol 3-phosphate | cytosol | 2.7.1.107 | 267363_._3_._peg_._1164 | -
isoheptadecanoyl-phosphatidate cytidylyltransferase | CTP + 1,2-diisoheptadecanoyl-sn-glycerol 3-phosphate <-> PPi + H+ + CDP-1,2-diisoheptadecanoylglycerol | cytosol | 2.7.7.41 | 267363_._3_._peg_._1111 | -
isoheptadecanoyl-CDPdiacylglycerol-serine O-phosphatidyltransferase | L-Serine + CDP-1,2-diisoheptadecanoylglycerol -> CMP + 2 H+ + Diisoheptadecanoylphosphatidylserine | cytosol | 2.7.8.8 | - | -
isoheptadecanoyl-phosphatidylserine decarboxylase | 2 H+ + Diisoheptadecanoylphosphatidylserine -> CO2 + Diisoheptadecanoylphosphatidylethanolamine | cytosol | 4.1.1.65 | - | -
anteisoheptadecanoyl-CDPdiacylglycerol-serine O-phosphatidyltransferase | L-Serine + CDP-1,2-dianteisoheptadecanoylglycerol -> CMP + 2 H+ + Dianteisoheptadecanoylphosphatidylserine | cytosol | 2.7.8.8 | - | -
anteisoheptadecanoyl-phosphatidylserine decarboxylase | 2 H+ + Dianteisoheptadecanoylphosphatidylserine -> CO2 + Dianteisoheptadecanoylphosphatidylethanolamine | cytosol | 4.1.1.65 | - | -
NADH dehydrogenase (menaquinone-8 & 0 protons) | NADH + H+ + Menaquinone 8 -> NAD + Menaquinol 8 | cytosol | 1.6.5.3 | 267363_._3_._peg_._305 | -
quinone reductase | NADH + H+ + 2-Demethylmenaquinone 8 -> NAD + 2-Demethylmenaquinol 8 | cytosol | 1.6.5.2, 1.6.5.3 | 267363_._3_._peg_._305 | -
rxn02687 | NAD + (R)-Mandelate <-> NADH + H+ + Benzoylformate | cytosol | 1.1.1.379, 1.2.1.- | 267363_._3_._peg_._561 | -
ATP:sedoheptulose 1-phosphotransferase | ATP + Volemulose <-> ADP + Sedoheptulose 1-phosphate | cytosol | 2.7.1.3 | 267363_._3_._peg_._1813 or 267363_._3_._peg_._1913 | -
reduced-riboflavin:NAD+ oxidoreductase | NADH + 2 H+ + Riboflavin <-> NAD + Reduced riboflavin | cytosol | 1.5.1.30, 1.5.1.41 | 267363_._3_._peg_._1462 | -
2-Acetolactate carboxy-lyase | H+ + ALCTT -> CO2 + ACTN | cytosol | 4.1.1.5 | 267363_._3_._peg_._1546 | -
NAD kinase (dTTP) | NAD + TTP <-> NADP + H+ + dTDP | cytosol | 2.7.1.23 | 267363_._3_._peg_._964 | -
methionyl aminopeptidase | H2O + gly-pro-L -> Glycine + L-Proline | cytosol | - | (267363_._3_._peg_._132 or 267363_._3_._peg_._1990) or 267363_._3_._peg_._1466 | -
FACOAL150(anteiso) | ATP + CoA + fa4 -> PPi + AMP + fa4coa | cytosol | 6.2.1.3 | 267363_._3_._peg_._192 | -
lactate oxidation | L-Lactate + Ubiquinone-8 -> Pyruvate + Ubiquinol-8 | cytosol | 1.1.2.3 | 267363_._3_._peg_._1040 or 267363_._3_._peg_._2498 or 267363_._3_._peg_._571 | -
2-Acetolactate pyruvate-lyase (carboxylating) | TPP + ALCTT <-> Pyruvate + 2-Hydroxyethyl-ThPP | cytosol | 2.2.1.6 | 267363_._3_._peg_._1545 | -
isopentadecanoyl-Diacylglycerol kinase | ATP + 1,2-Diisopentadecanoyl-sn-glycerol <-> ADP + 1,2-diisopentadecanoyl-sn-glycerol 3-phosphate | cytosol | 2.7.1.107 | 267363_._3_._peg_._1164 | -
isopentadecanoyl-phosphatidate cytidylyltransferase | CTP + 1,2-diisopentadecanoyl-sn-glycerol 3-phosphate <-> PPi + H+ + CDP-1,2-diisopentadecanoylglycerol | cytosol | 2.7.7.41 | 267363_._3_._peg_._1111 | -
Biuret amidohydrolase | H2O + H+ + Biuret <-> CO2 + NH3 + Urea | cytosol | 3.5.1.84 | 267363_._3_._peg_._1035 or 267363_._3_._peg_._441 | -
diacylglycerol kinase (n-C18:1) | ATP + 1,2-Diacyl-sn-glycerol dioctadec-11-enoyl <-> ADP + 1,2-dioctadec-11-enoyl-sn-glycerol 3-phosphate | cytosol | 2.7.1.107 | 267363_._3_._peg_._1164 | -
CDP-diacylglycerol synthetase (n-C18:1) | CTP + 1,2-dioctadec-11-enoyl-sn-glycerol 3-phosphate <-> PPi + H+ + CDP-1,2-dioctadec-11-enoylglycerol | cytosol | 2.7.7.41 | 267363_._3_._peg_._1111 | -
diacylglycerol kinase (n-C16:0) | ATP + 1,2-Diacyl-sn-glycerol dihexadecanoyl <-> ADP + 1,2-dihexadecanoyl-sn-glycerol 3-phosphate | cytosol | 2.7.1.107 | 267363_._3_._peg_._1164 | -
CDP-diacylglycerol synthetase (n-C16:0) | CTP + 1,2-dihexadecanoyl-sn-glycerol 3-phosphate <-> PPi + H+ + CDP-1,2-dihexadecanoylglycerol | cytosol | 2.7.7.41 | 267363_._3_._peg_._1111 | -
Undecaprenyl-diphospho-N-acetylmuramoyl-(N-acetylglucosamine)- | ATP + NH3 + Undecaprenyl-diphospho-N-acetylmuramoyl-(N-acetylglucosamine)-L-alanyl-D-glutamyl-L-lysyl-D-alanyl-D-alanine -> ADP + Phosphate + H+ + Undecaprenyl-diphospho-N-acetylmuramoyl-(N-acetylglucosamine)-L-alanyl-D-glutaminyl-L-lysyl-D-alanyl-D-alanine | cytosol | 6.3.1.2 | 267363_._3_._peg_._1474 | -
guanylate kinase (GMP:dATP) | H+ + dATP + GMP <-> GDP + dADP | cytosol | - | 267363_._3_._peg_._1453 | -
rxn03282 | NAD + 5beta-Cholestane-3alpha,7alpha,26-triol <-> NADH + H+ + 3alpha,7alpha-Dihydroxy-5beta-cholestan-26-al | cytosol | 1.1.1.1 | 267363_._3_._peg_._1243 or 267363_._3_._peg_._1503 or 267363_._3_._peg_._2243 or 267363_._3_._peg_._2261 or 267363_._3_._peg_._2379 | -
RNA transcription | -> RNA transcription | cytosol | - | 267363_._3_._peg_._1117 and 267363_._3_._peg_._1178 and 267363_._3_._peg_._1435 and 267363_._3_._peg_._1726 and 267363_._3_._peg_._1756 and 267363_._3_._peg_._1757 and 267363_._3_._peg_._2590 and 267363_._3_._peg_._38 and 267363_._3_._peg_._39 | -
N-Methylhexanamide amidohydrolase | H2O + N-Methylhexanamide <-> Methanamine + Hexanoate | cytosol | 3.5.1.39 | 267363_._3_._peg_._1633 | -
alpha-D-Hexose 1-phosphate 1,6-phosphomutase | alpha-D-Hexose 1-phosphate <-> alpha-D-Hexose 6-phosphate | cytosol | 5.4.2.2 | 267363_._3_._peg_._913 | -
Acetyl-CoA:maltose O-acetyltransferase | Acetyl-CoA + Maltose -> CoA + Acetyl-maltose | cytosol | 2.3.1.79 | 267363_._3_._peg_._1787 or 267363_._3_._peg_._1793 or 267363_._3_._peg_._1997 | -
aminopeptidase | H2O + Ala-Leu -> L-Alanine + L-Leucine | cytosol | 3.4.13.18 | (267363_._3_._peg_._132 or 267363_._3_._peg_._1990) or 267363_._3_._peg_._1466 | -
isotetradecanoyl-lipoteichoic acid synthesis (n=24), linked, unsubstituted | 24 CDPglycerol + Diglucosyl-1,2 diisotetradecanoylglycerol <-> 24 CMP + 24 H+ + Isotetradecanoyllipoteichoic acid (n=24), linked, unsubstituted | cytosol | 2.7.8.12 | 267363_._3_._peg_._1154 | -
isotetradecanoyl-lipoteichoic acid synthesis (n=24), unlinked, D-alanine substituted | 24 ATP + 24 D-Alanine + Isotetradecanoyllipoteichoic acid (n=24), linked, unsubstituted -> 24 PPi + 24 AMP + 48 H+ + Isotetradecanoyllipoteichoic acid (n=24), linked, D-alanine substituted | cytosol | - | 267363_._3_._peg_._1132 or 267363_._3_._peg_._1172 | -
isotetradecanoyl-lipoteichoic acid synthesis (n=24), linked, glucose substituted | 24 UDP-glucose + Isotetradecanoyllipoteichoic acid (n=24), linked, unsubstituted <-> 24 UDP + Isotetradecanoyllipoteichoic acid (n=24), linked, glucose substituted | cytosol | 2.4.1.52 | 267363_._3_._peg_._969 or 267363_._3_._peg_._970 | -
3',5'-Cyclic-nucleotide 5'-nucleotidohydrolase | H2O + 3',5'-Cyclic nucleotide <-> Nucleoside 5'-phosphate | cytosol | 3.1.4.17 | 267363_._3_._peg_._2143 | -
Secondary_alcohol:NAD+ oxidoreductase | NAD + Secondary alcohol <-> NADH + H+ + Ketone | cytosol | 1.1.1.1 | 267363_._3_._peg_._1243 or 267363_._3_._peg_._1503 or 267363_._3_._peg_._2243 or 267363_._3_._peg_._2261 or 267363_._3_._peg_._2379 | -
FACOAL170(anteiso) | ATP + CoA + fa12 -> PPi + AMP + fa12coa | cytosol | 6.2.1.3 | 267363_._3_._peg_._192 | -
Protein biosynthesis | -> Protein biosynthesis | cytosol | - | (267363_._3_._peg_._105 or 267363_._3_._peg_._428) and (267363_._3_._peg_._1484 or 267363_._3_._peg_._630) and (267363_._3_._peg_._1762 or 267363_._3_._peg_._2072) and 267363_._3_._peg_._1002 and 267363_._3_._peg_._1054 and 267363_._3_._peg_._1055 and 267363_._3_._peg_._11 and 267363_._3_._peg_._1105 and 267363_._3_._peg_._1148 and 267363_._3_._peg_._1149 and 267363_._3_._peg_._1157 and 267363_._3_._peg_._1167 and 267363_._3_._peg_._1168 and 267363_._3_._peg_._13 and 267363_._3_._peg_._1418 and 267363_._3_._peg_._1422 and 267363_._3_._peg_._1441 and 267363_._3_._peg_._1449 and 267363_._3_._peg_._1467 and 267363_._3_._peg_._1469 and 267363_._3_._peg_._1493 and 267363_._3_._peg_._1494 and 267363_._3_._peg_._1516 and 267363_._3_._peg_._1517 and 267363_._3_._peg_._1519 and 267363_._3_._peg_._1540 and 267363_._3_._peg_._1619 and 267363_._3_._peg_._1647 and 267363_._3_._peg_._1656 and 267363_._3_._peg_._1719 and 267363_._3_._peg_._1720 and 267363_._3_._peg_._1725 and 267363_._3_._peg_._1727 and 267363_._3_._peg_._1728 and 267363_._3_._peg_._1732 and 267363_._3_._peg_._1733 and 267363_._3_._peg_._1734 and 267363_._3_._peg_._1735 and 267363_._3_._peg_._1736 and 267363_._3_._peg_._1737 and 267363_._3_._peg_._1738 and 267363_._3_._peg_._1739 and 267363_._3_._peg_._1740 and 267363_._3_._peg_._1741 and 267363_._3_._peg_._1742 and 267363_._3_._peg_._1743 and 267363_._3_._peg_._1744 and 267363_._3_._peg_._1745 and 267363_._3_._peg_._1746 and 267363_._3_._peg_._1747 and 267363_._3_._peg_._1748 and 267363_._3_._peg_._1749 and 267363_._3_._peg_._1750 and 267363_._3_._peg_._1751 and 267363_._3_._peg_._1753 and 267363_._3_._peg_._1754 and 267363_._3_._peg_._23 and 267363_._3_._peg_._2437 and 267363_._3_._peg_._345 and 267363_._3_._peg_._487 and 267363_._3_._peg_._494 and 267363_._3_._peg_._523 and 267363_._3_._peg_._579 and 267363_._3_._peg_._623 and 267363_._3_._peg_._625 and 267363_._3_._peg_._634 and 267363_._3_._peg_._635 and 267363_._3_._peg_._817 and 267363_._3_._peg_._818 and 267363_._3_._peg_._819 and 267363_._3_._peg_._944 and 267363_._3_._peg_._96 | -
rxn06752 | H2O + GM2 <-> Neu5Ac + GA2 | cytosol | 3.2.1.18 | 267363_._3_._peg_._2041 | -
rxn06394 | Neu5Ac + LacCer <-> H2O + GM3 | cytosol | 3.2.1.18 | 267363_._3_._peg_._2041 | -
rxn03467 | H2O + GT1b <-> Neu5Ac + GD1b | cytosol | 3.2.1.18 | 267363_._3_._peg_._2041 | -